One subsystem of Path2Models BMID000000142279, a genome-scale metabolic model of Taylorella equigenitalis 14/56: 12 reactions and 10 genes.
The model assigns no subsystems; reactions are grouped by the KEGG pathway of their KEGG reaction, so a group may be only a fragment of its pathway. Arrows are two-way because the pipeline did not curate directions.

- ATP + L-aspartate(1-) <-> 4-phosphonato-L-aspartic acid(2-) + ADP in the intracellular. ATP:L-aspartate 4-phosphotransferase (EC 2.7.2.4), encoded by KUK_0477.
- H(+) + 4-phosphonato-L-aspartic acid(2-) + NADPH <-> L-aspartate 4-semialdehyde + NADP(+) + phosphate in the intracellular. L-Aspartate-4-semialdehyde:NADP+ oxidoreductase (phosphorylating) (EC 1.2.1.11), encoded by KUK_0418.
- H(+) + NADH(2-) + L-aspartate 4-semialdehyde <-> L-homoserine zwitterion + NAD(+) in the intracellular. L-Homoserine:NAD+ oxidoreductase (EC 1.1.1.3), encoded by KUK_1005.
- H(+) + L-aspartate 4-semialdehyde + NADPH <-> L-homoserine zwitterion + NADP(+) in the intracellular. L-homoserine:NADP+ oxidoreductase (EC 1.1.1.3), encoded by KUK_1005.
- H(+) + NADPH + (S)-2,3-dihydrodipicolinate <-> (S)-2,3,4,5-tetrahydrodipicolinate(2-) + NADP(+) in the intracellular. 2,3,4,5-Tetrahydrodipicolinate:NADP+ oxidoreductase (EC 1.3.1.26), encoded by KUK_0152.
- H(+) + NADH(2-) + (S)-2,3-dihydrodipicolinate <-> (S)-2,3,4,5-tetrahydrodipicolinate(2-) + NAD(+) in the intracellular. 2,3,4,5-Tetrahydrodipicolinate:NAD+ oxidoreductase (EC 1.3.1.26), encoded by KUK_0152.
- H2O + (S)-2,3,4,5-tetrahydrodipicolinate(2-) + succinyl-CoA(5-) <-> CoA + L-2-succinylamino-6-oxoheptanedioate(3-) in the intracellular. Succinyl-CoA:2,3,4,5-tetrahydropyridine-2,6-dicarboxylate N-succinyltransferase (EC 2.3.1.117), encoded by KUK_0705.
- pyruvate + L-aspartate 4-semialdehyde <-> H(+) + H2O + (4S)-4-hydroxy-2,3,4,5-tetrahydro-(2S)-dipicolinate in the intracellular. L-aspartate-4-semialdehyde hydro-lyase [adding pyruvate and cyclizing; (2S,4S)-4-hydroxy-2,3,4,5-tetrahydrodipicolinate-forming] (EC 4.3.3.-, 4.3.3.7), encoded by KUK_0194.
- succinate(2-) + (2S,6S)-2,6-diaminopimelic acid dizwitterion <-> N-(3-carboxylatopropionyl)-LL-2,6-diaminopimelate(2-) + H2O in the intracellular. N-Succinyl-LL-2,6-diaminoheptanedioate amidohydrolase (EC 3.5.1.18), encoded by KUK_0706.
- (2S,6S)-2,6-diaminopimelic acid dizwitterion <-> meso-2,6-diaminopimelic acid dizwitterion in the intracellular. LL-2,6-Diaminoheptanedioate 2-epimerase (EC 5.1.1.7), encoded by KUK_1164.
- H(+) + meso-2,6-diaminopimelic acid dizwitterion <-> CO(2) + L-lysinium(1+) in the intracellular. meso-2,6-diaminoheptanedioate carboxy-lyase (L-lysine-forming) (EC 4.1.1.20), encoded by KUK_0799.
- 2-oxoglutarate + L-2-aminoadipate <-> 2-oxoadipate(2-) + L-glutamate in the intracellular. L-2-aminoadipate:2-oxoglutarate aminotransferase (EC 2.6.1.39), encoded by KUK_0482.

Genes: KUK_0477, KUK_0418, KUK_1005, KUK_0194, KUK_0152, KUK_0705, KUK_0706, KUK_1164, KUK_0799, KUK_0482

Subsystem: Lysine biosynthesis